Vitamin B6 metabolism in Faecalibacterium prausnitzii 8 (metagenomic species pangenome msp_0345)
Subsystem of Gut microbiome atlas model msp_0345, a genome-scale metabolic model of Faecalibacterium prausnitzii 8 (metagenomic species pangenome msp_0345). It holds 5 reactions.
The model file names no subsystems; reactions are grouped by the subsystem or pathway that their identifiers have in BiGG, VMH, KEGG or MetaCyc, so a group may be only a fragment of its pathway.

1. ATP:pyridoxal 5'-phosphotransferase, EC 2.7.1.35
   ATP + Pyridoxal → ADP + Pyridoxal phosphate  (cytosol)

2. ATP:pyridoxal 5'-phosphotransferase, EC 2.7.1.35
   ATP + Pyridoxol → ADP + Pyridoxine phosphate  (cytosol)

3. ATP:pyridoxal 5'-phosphotransferase, EC 2.7.1.35
   ATP + PM → ADP + Pyridoxamine phosphate  (cytosol)

4. O-Phospho-4-hydroxy-L-threonine:2-oxoglutarate aminotransferase, EC 2.6.1.52
   2-Oxoglutarate + 4-(Phosphonooxy)-threonine ⇌ L-Glutamate + 2-Oxo-3-hydroxy-4-phosphobutanoate  (cytosol)

5. O-Phospho-4-hydroxy-L-threonine phospho-lyase (adding water), EC 4.2.3.1
   H2O + 4-(Phosphonooxy)-threonine → Phosphate + H+ + 4-Hydroxy-L-threonine  (cytosol)